One subsystem of Lactobacillus plantarum strain RI-266 (Tjmoutinho/Lactobacillus), a genome-scale metabolic model of Lactiplantibacillus plantarum: 108 reactions and 122 genes.
The model file names no subsystems; reactions are grouped by the subsystem or pathway that their identifiers have in BiGG, VMH, KEGG or MetaCyc, so a group may be only a fragment of its pathway.

1. hydrogenase (ubiquinone-8: 2 protons), EC 1.18.99.1
   2 H+ [cytosol] + H2 [cytosol] + Ubiquinone-8 [cytosol] → 2 H+ [extracellular] + Ubiquinol-8 [cytosol]
   Genes: 1590_._371_._peg_._1914

2. L-methionine R-oxide transport via ABC system
   H2O [cytosol] + ATP [cytosol] + L-methionine R-oxide [extracellular] → ADP [cytosol] + Phosphate [cytosol] + H+ [cytosol] + L-methionine R-oxide [cytosol]
   Genes: (1590_._371_._peg_._1103 or 1590_._371_._peg_._2434 or 1590_._371_._peg_._748) and (1590_._371_._peg_._1105 or 1590_._371_._peg_._2433 or 1590_._371_._peg_._749)

3. Lead (Pb+2) ABC transporter
   H2O [cytosol] + ATP [cytosol] + Pb [cytosol] → ADP [cytosol] + Phosphate [cytosol] + H+ [cytosol] + Pb [extracellular]
   Genes: 1590_._371_._peg_._1155 or 1590_._371_._peg_._1445 or 1590_._371_._peg_._1821 or 1590_._371_._peg_._2144

4. glycine transport in/out via proton symport, EC 2.A.3.1.-
   Glycine [extracellular] + H+ [extracellular] ⇌ Glycine [cytosol] + H+ [cytosol]
   Genes: 1590_._371_._peg_._1841 or 1590_._371_._peg_._2371 or 1590_._371_._peg_._2745

5. oligopeptide-transporting ATPase, EC 3.6.3.23, 3.A.1.5.-
   H2O [cytosol] + ATP [cytosol] + L-alanylglycine [extracellular] → ADP [cytosol] + Phosphate [cytosol] + H+ [cytosol] + L-alanylglycine [cytosol]
   Genes: 1590_._371_._peg_._1521 or 1590_._371_._peg_._1519 or 1590_._371_._peg_._1520 or (1590_._371_._peg_._1066 or 1590_._371_._peg_._1517 or 1590_._371_._peg_._3220 or 1590_._371_._peg_._3221 or 1590_._371_._peg_._3381 or 1590_._371_._peg_._3441 or 1590_._371_._peg_._93)

6. Dipeptide transport via ABC system (ala-thr), EC 3.A.1.5.-
   H2O [cytosol] + ATP [cytosol] + ala-L-Thr-L [extracellular] → ADP [cytosol] + Phosphate [cytosol] + H+ [cytosol] + ala-L-Thr-L [cytosol]
   Genes: 1590_._371_._peg_._1521 or 1590_._371_._peg_._1519 or 1590_._371_._peg_._1520 or (1590_._371_._peg_._1066 or 1590_._371_._peg_._1517 or 1590_._371_._peg_._3220 or 1590_._371_._peg_._3221 or 1590_._371_._peg_._3381 or 1590_._371_._peg_._3441 or 1590_._371_._peg_._93)

7. Dipeptide transport via ABC system (ala-glu), EC 3.A.1.5.-
   H2O [cytosol] + ATP [cytosol] + ala-L-glu-L [extracellular] → ADP [cytosol] + Phosphate [cytosol] + H+ [cytosol] + ala-L-glu-L [cytosol]
   Genes: 1590_._371_._peg_._1521 or 1590_._371_._peg_._1519 or 1590_._371_._peg_._1520 or (1590_._371_._peg_._1066 or 1590_._371_._peg_._1517 or 1590_._371_._peg_._3220 or 1590_._371_._peg_._3221 or 1590_._371_._peg_._3381 or 1590_._371_._peg_._3441 or 1590_._371_._peg_._93)

8. salicin transport via PEP:Pyr PTS
   Phosphoenolpyruvate [cytosol] + Salicin [extracellular] ⇌ Pyruvate [cytosol] + Salicin-6P [cytosol]
   Genes: (1590_._371_._peg_._1599 or 1590_._371_._peg_._1612 or 1590_._371_._peg_._184 or 1590_._371_._peg_._3032 or 1590_._371_._peg_._451) and (1590_._371_._peg_._1599 or 1590_._371_._peg_._1612 or 1590_._371_._peg_._184 or 1590_._371_._peg_._451) and (1590_._371_._peg_._1599 or 1590_._371_._peg_._1612 or 1590_._371_._peg_._184 or 1590_._371_._peg_._451) and 1590_._371_._peg_._1527

9. D-glucosamine transport via PEP:Pyr PTS
   Phosphoenolpyruvate [cytosol] + GLUM [extracellular] ⇌ Pyruvate [cytosol] + D-Glucosamine phosphate [cytosol]
   Genes: 1590_._371_._peg_._1527

10. D-fructose transport via PEP:Pyr PTS
   Phosphoenolpyruvate [cytosol] + D-Fructose [extracellular] ⇌ Pyruvate [cytosol] + D-fructose-1-phosphate [cytosol]
   Genes: (1590_._371_._peg_._1608 or 1590_._371_._peg_._514) and (1590_._371_._peg_._1608 or 1590_._371_._peg_._514) and 1590_._371_._peg_._1527 and 1590_._371_._peg_._514

11. mannitol transport via PEP:Pyr PTS
   Phosphoenolpyruvate [cytosol] + D-Mannitol [extracellular] ⇌ Pyruvate [cytosol] + D-mannitol-1-phosphate [cytosol]
   Genes: 1590_._371_._peg_._1527 and 1590_._371_._peg_._3250 and 1590_._371_._peg_._3250 and 1590_._371_._peg_._3252

12. maltose transport via PEP:Pyr PTS
   Phosphoenolpyruvate [cytosol] + Maltose [extracellular] ⇌ Pyruvate [cytosol] + maltose-6-phosphate [cytosol]
   Genes: 1590_._371_._peg_._1527

13. sucrose transport via PEP:Pyr PTS
   Phosphoenolpyruvate [cytosol] + Sucrose [extracellular] ⇌ Pyruvate [cytosol] + 6-Phosphosucrose [cytosol]
   Genes: (1590_._371_._peg_._2137 or 1590_._371_._peg_._3209) and (1590_._371_._peg_._2137 or 1590_._371_._peg_._3209) and 1590_._371_._peg_._1527

14. Galactitol transport via PEP:Pyr PTS
   Phosphoenolpyruvate [cytosol] + Dulcose [extracellular] ⇌ Pyruvate [cytosol] + Galactitol 1-phosphate [cytosol]
   Genes: 1590_._371_._peg_._1527 and 1590_._371_._peg_._1581 and 1590_._371_._peg_._1582

15. N-Acetyl-D-glucosamine transport via PEP:Pyr PTS
   Phosphoenolpyruvate [cytosol] + N-Acetyl-D-glucosamine [extracellular] ⇌ Pyruvate [cytosol] + N-Acetyl-D-glucosamine 6-phosphate [cytosol]
   Genes: (1590_._371_._peg_._2875 or 1590_._371_._peg_._649) and (1590_._371_._peg_._2875 or 1590_._371_._peg_._649) and 1590_._371_._peg_._1527

16. arbutin transport via PEP:Pyr PTS
   Phosphoenolpyruvate [cytosol] + Ursin [extracellular] ⇌ Pyruvate [cytosol] + Arbutin-6P [cytosol]
   Genes: (1590_._371_._peg_._1599 or 1590_._371_._peg_._1612 or 1590_._371_._peg_._184 or 1590_._371_._peg_._3032 or 1590_._371_._peg_._451) and (1590_._371_._peg_._1599 or 1590_._371_._peg_._1612 or 1590_._371_._peg_._184 or 1590_._371_._peg_._451) and (1590_._371_._peg_._1599 or 1590_._371_._peg_._1612 or 1590_._371_._peg_._184 or 1590_._371_._peg_._451) and 1590_._371_._peg_._1527

17. D-sorbitol transport via PEP:Pyr PTS
   Phosphoenolpyruvate [cytosol] + Sorbitol [extracellular] ⇌ Pyruvate [cytosol] + Sorbitol 6-phosphate [cytosol]
   Genes: 1590_._371_._peg_._1037 and 1590_._371_._peg_._1039 and 1590_._371_._peg_._1527

18. D-mannose transport via PEP:Pyr PTS
   Phosphoenolpyruvate [cytosol] + D-Mannose [extracellular] ⇌ Pyruvate [cytosol] + D-mannose-6-phosphate [cytosol]
   Genes: 1590_._371_._peg_._929 or ((1590_._371_._peg_._925 or 1590_._371_._peg_._926 or 1590_._371_._peg_._931) and (1590_._371_._peg_._925 or 1590_._371_._peg_._926 or 1590_._371_._peg_._931) and 1590_._371_._peg_._1527 and 1590_._371_._peg_._930)

19. D-glucose transport via PEP:Pyr PTS
   D-Glucose [extracellular] + Phosphoenolpyruvate [cytosol] ⇌ Pyruvate [cytosol] + D-glucose-6-phosphate [cytosol]
   Genes: 1590_._371_._peg_._1527

20. trehalose transport via PEP:Pyr PTS
   Phosphoenolpyruvate [cytosol] + TRHL [extracellular] ⇌ Pyruvate [cytosol] + Trehalose 6-phosphate [cytosol]
   Genes: (1590_._371_._peg_._1214 or 1590_._371_._peg_._1215 or 1590_._371_._peg_._2119) and (1590_._371_._peg_._1214 or 1590_._371_._peg_._1215 or 1590_._371_._peg_._2119) and 1590_._371_._peg_._1527

21. cellobiose transport via PEP:Pyr PTS
   Phosphoenolpyruvate [cytosol] + CELB [extracellular] ⇌ Pyruvate [cytosol] + cellobiose 6-phoshate [cytosol]
   Genes: ((1590_._371_._peg_._1198 or 1590_._371_._peg_._1617 or 1590_._371_._peg_._1724 or 1590_._371_._peg_._1861 or 1590_._371_._peg_._3033 or 1590_._371_._peg_._3117 or 1590_._371_._peg_._329 or 1590_._371_._peg_._332) and (1590_._371_._peg_._1860 or 1590_._371_._peg_._3031 or 1590_._371_._peg_._3294)) or (1590_._371_._peg_._3032 or 1590_._371_._peg_._3118 or 1590_._371_._peg_._3293)

22. Cadmium-translocating P-type ATPase, EC 3.6.3.3, 3.6.3.46, 3.A.3.-.-
   H2O [cytosol] + ATP [cytosol] + Cd2+ [cytosol] → ADP [cytosol] + Phosphate [cytosol] + H+ [cytosol] + Cd2+ [extracellular]
   Genes: 1590_._371_._peg_._1155 or 1590_._371_._peg_._1445 or 1590_._371_._peg_._1821 or 1590_._371_._peg_._2144

23. ATP phosphohydrolase (glycerol-3-phosphate-importing), EC 3.6.3.20, 7.6.2.j
   H2O [cytosol] + ATP [cytosol] + Glycerol-3-phosphate [extracellular] → ADP [cytosol] + Phosphate [cytosol] + H+ [cytosol] + Glycerol-3-phosphate [cytosol]
   Genes: 1590_._371_._peg_._2980 or 1590_._371_._peg_._2979

24. H2Ot5
   H2O [cytosol] → H2O [extracellular]

25. Na+/glutamate symport
   L-Glutamate [extracellular] + Na+ [extracellular] ⇌ L-Glutamate [cytosol] + Na+ [cytosol]
   Genes: 1590_._371_._peg_._1227

26. L-arabinose transport via proton symport
   H+ [extracellular] + L-Arabinose [extracellular] ⇌ H+ [cytosol] + L-Arabinose [cytosol]
   Genes: 1590_._371_._peg_._1572

27. oligopeptide-transporting ATPase, EC 3.6.3.23, 3.A.1.5.-
   H2O [cytosol] + ATP [cytosol] + Cys-Gly [extracellular] → ADP [cytosol] + Phosphate [cytosol] + H+ [cytosol] + Cys-Gly [cytosol]
   Genes: 1590_._371_._peg_._1521 or 1590_._371_._peg_._1519 or 1590_._371_._peg_._1520 or (1590_._371_._peg_._1066 or 1590_._371_._peg_._1517 or 1590_._371_._peg_._3220 or 1590_._371_._peg_._3221 or 1590_._371_._peg_._3381 or 1590_._371_._peg_._3441 or 1590_._371_._peg_._93)

28. D-gluconate transport via proton symport, reversible
   H+ [extracellular] + GLCN [extracellular] ⇌ H+ [cytosol] + GLCN [cytosol]
   Genes: 1590_._371_._peg_._1506

29. Ammonia transport via diffusion
   NH3 [extracellular] ⇌ NH3 [cytosol]
   Genes: 1590_._371_._peg_._1094

30. iron (II) transport via ABC system
   H2O [cytosol] + ATP [cytosol] + Fe2+ [extracellular] → ADP [cytosol] + Phosphate [cytosol] + H+ [cytosol] + Fe2+ [cytosol]
   Genes: 1590_._371_._peg_._2661

31. oligopeptide-transporting ATPase, EC 3.6.3.23, 3.A.1.5.-
   H2O [cytosol] + ATP [cytosol] + Gly-Met [extracellular] → ADP [cytosol] + Phosphate [cytosol] + H+ [cytosol] + Gly-Met [cytosol]
   Genes: 1590_._371_._peg_._1521 or 1590_._371_._peg_._1519 or 1590_._371_._peg_._1520 or (1590_._371_._peg_._1066 or 1590_._371_._peg_._1517 or 1590_._371_._peg_._3220 or 1590_._371_._peg_._3221 or 1590_._371_._peg_._3381 or 1590_._371_._peg_._3441 or 1590_._371_._peg_._93)

32. phosphate-transporting ATPase, EC 3.6.3.27, 3.A.1.7.-, 7.3.2.1
   H2O [cytosol] + ATP [cytosol] + Phosphate [extracellular] ⇌ ADP [cytosol] + 2 Phosphate [cytosol] + H+ [cytosol]
   Genes: (1590_._371_._peg_._43 or 1590_._371_._peg_._53) and (1590_._371_._peg_._56 or 1590_._371_._peg_._57) and 1590_._371_._peg_._54 and 1590_._371_._peg_._55

33. nonpolar-amino-acid-transporting ATPase, EC 3.6.3.22
   H2O [cytosol] + ATP [cytosol] + L-Methionine [extracellular] → ADP [cytosol] + Phosphate [cytosol] + L-Methionine [cytosol] + H+ [cytosol]
   Genes: (1590_._371_._peg_._1103 or 1590_._371_._peg_._2434 or 1590_._371_._peg_._748) and (1590_._371_._peg_._1105 or 1590_._371_._peg_._2433 or 1590_._371_._peg_._749)

34. cytochrome oxidase bo3 (ubiquinol-8: 2.5 protons)
   0.5 O2 [cytosol] + 2.5 H+ [cytosol] + Ubiquinol-8 [cytosol] → H2O [cytosol] + 2.5 H+ [extracellular] + Ubiquinone-8 [cytosol]
   Genes: 1590_._371_._peg_._1913 and 1590_._371_._peg_._1914

35. Choline ABC transport
   H2O [cytosol] + ATP [cytosol] + Choline sulfate [extracellular] → ADP [cytosol] + Phosphate [cytosol] + H+ [cytosol] + Choline sulfate [cytosol]
   Genes: 1590_._371_._peg_._2561

36. zinc transport via ABC system, EC 3.A.1.15.-, 7.2.2.s
   H2O [cytosol] + ATP [cytosol] + Zn2+ [extracellular] → ADP [cytosol] + Phosphate [cytosol] + Zn2+ [cytosol] + H+ [cytosol]
   Genes: 1590_._371_._peg_._306

37. choline transport via ABC system
   H2O [cytosol] + ATP [cytosol] + Choline [extracellular] → ADP [cytosol] + Phosphate [cytosol] + H+ [cytosol] + Choline [cytosol]
   Genes: 1590_._371_._peg_._2561

38. oligopeptide-transporting ATPase, EC 3.6.3.23, 3.A.1.5.-
   H2O [cytosol] + ATP [cytosol] + ala-L-asp-L [extracellular] → ADP [cytosol] + Phosphate [cytosol] + H+ [cytosol] + ala-L-asp-L [cytosol]
   Genes: 1590_._371_._peg_._1521 or 1590_._371_._peg_._1519 or 1590_._371_._peg_._1520 or (1590_._371_._peg_._1066 or 1590_._371_._peg_._1517 or 1590_._371_._peg_._3220 or 1590_._371_._peg_._3221 or 1590_._371_._peg_._3381 or 1590_._371_._peg_._3441 or 1590_._371_._peg_._93)

39. Gly-Phe ABC transporters, EC 3.A.1.5.-
   H2O [cytosol] + ATP [cytosol] + Gly-Phe [extracellular] → ADP [cytosol] + Phosphate [cytosol] + H+ [cytosol] + Gly-Phe [cytosol]
   Genes: 1590_._371_._peg_._1521 or 1590_._371_._peg_._1519 or 1590_._371_._peg_._1520 or (1590_._371_._peg_._1066 or 1590_._371_._peg_._1517 or 1590_._371_._peg_._3220 or 1590_._371_._peg_._3221 or 1590_._371_._peg_._3381 or 1590_._371_._peg_._3441 or 1590_._371_._peg_._93)

40. D-serine transport via proton symport, EC 2.A.3.1.-
   H+ [extracellular] + D-Serine [extracellular] ⇌ H+ [cytosol] + D-Serine [cytosol]
   Genes: 1590_._371_._peg_._1841 or 1590_._371_._peg_._2371 or 1590_._371_._peg_._2745

41. SERt2, EC 2.A.42.-.-
   L-Serine [extracellular] + H+ [extracellular] ⇌ L-Serine [cytosol] + H+ [cytosol]
   Genes: (1590_._371_._peg_._1841 or 1590_._371_._peg_._2371 or 1590_._371_._peg_._2745) or 1590_._371_._peg_._288

42. D-xylose transport in via proton symport
   H+ [extracellular] + Xylose [extracellular] ⇌ H+ [cytosol] + Xylose [cytosol]
   Genes: 1590_._371_._peg_._1572 or (1590_._371_._peg_._1114 or 1590_._371_._peg_._1958)

43. ferrichrome transport via ABC system
   H2O [cytosol] + ATP [cytosol] + Ferrichrome [extracellular] → ADP [cytosol] + Phosphate [cytosol] + H+ [cytosol] + Ferrichrome [cytosol]
   Genes: 1590_._371_._peg_._2188

44. D-methionine transport via ABC system, EC 7.4.2.j
   H2O [cytosol] + ATP [cytosol] + D-Methionine [extracellular] → ADP [cytosol] + Phosphate [cytosol] + H+ [cytosol] + D-Methionine [cytosol]
   Genes: (1590_._371_._peg_._1103 or 1590_._371_._peg_._2434 or 1590_._371_._peg_._748) and (1590_._371_._peg_._1105 or 1590_._371_._peg_._2433 or 1590_._371_._peg_._749)

45. Butyro-betaine ABC transport
   H2O [cytosol] + ATP [cytosol] + Butyro-betaine [extracellular] → ADP [cytosol] + Phosphate [cytosol] + H+ [cytosol] + Butyro-betaine [cytosol]
   Genes: (1590_._371_._peg_._1078 or 1590_._371_._peg_._3060) and (1590_._371_._peg_._1079 or 1590_._371_._peg_._3061) and (1590_._371_._peg_._1079 or 1590_._371_._peg_._3062)

46. Gly-Cys ABC transporters, EC 3.A.1.5.-
   H2O [cytosol] + ATP [cytosol] + Gly-Cys [extracellular] → ADP [cytosol] + Phosphate [cytosol] + H+ [cytosol] + Gly-Cys [cytosol]
   Genes: 1590_._371_._peg_._1521 or 1590_._371_._peg_._1519 or 1590_._371_._peg_._1520 or (1590_._371_._peg_._1066 or 1590_._371_._peg_._1517 or 1590_._371_._peg_._3220 or 1590_._371_._peg_._3221 or 1590_._371_._peg_._3381 or 1590_._371_._peg_._3441 or 1590_._371_._peg_._93)

47. Xanthine ion-coupled transport, EC 2.A.40.-.-
   H+ [extracellular] + XAN [extracellular] ⇌ H+ [cytosol] + XAN [cytosol]
   Genes: 1590_._371_._peg_._3356

48. oligopeptide-transporting ATPase, EC 3.6.3.23, 3.A.1.5.-
   H2O [cytosol] + ATP [cytosol] + Gly-Gln [extracellular] → ADP [cytosol] + Phosphate [cytosol] + H+ [cytosol] + Gly-Gln [cytosol]
   Genes: 1590_._371_._peg_._1521 or 1590_._371_._peg_._1519 or 1590_._371_._peg_._1520 or (1590_._371_._peg_._1066 or 1590_._371_._peg_._1517 or 1590_._371_._peg_._3220 or 1590_._371_._peg_._3221 or 1590_._371_._peg_._3381 or 1590_._371_._peg_._3441 or 1590_._371_._peg_._93)

49. allantoin transport in via proton symport
   H+ [extracellular] + Allantoin [extracellular] ⇌ H+ [cytosol] + Allantoin [cytosol]
   Genes: 1590_._371_._peg_._16 or 1590_._371_._peg_._1813

50. riboflavin transport in via proton symport
   H+ [extracellular] + Riboflavin [extracellular] ⇌ H+ [cytosol] + Riboflavin [cytosol]
   Genes: 1590_._371_._peg_._2307

51. D-alanine transport via proton symport, EC 2.A.3.1.-
   H+ [extracellular] + D-Alanine [extracellular] ⇌ H+ [cytosol] + D-Alanine [cytosol]
   Genes: (1590_._371_._peg_._1841 or 1590_._371_._peg_._2371 or 1590_._371_._peg_._2745) or (1590_._371_._peg_._1841 or 1590_._371_._peg_._2371 or 1590_._371_._peg_._2745)

52. D-galactose transport in via proton symport
   H+ [extracellular] + Galactose [extracellular] ⇌ H+ [cytosol] + Galactose [cytosol]
   Genes: 1590_._371_._peg_._1572

53. cytosine transport in via proton symport
   H+ [extracellular] + Cytosine [extracellular] ⇌ H+ [cytosol] + Cytosine [cytosol]
   Genes: 1590_._371_._peg_._16 or 1590_._371_._peg_._1813

54. Na+/malate symporter
   L-Malate [extracellular] + Na+ [extracellular] ⇌ L-Malate [cytosol] + Na+ [cytosol]
   Genes: 1590_._371_._peg_._1433 or 1590_._371_._peg_._3411

55. Maltose permease MAL31, EC 2.A.56.-.-
   H+ [extracellular] + L-Malate [extracellular] ⇌ H+ [cytosol] + L-Malate [cytosol]
   Genes: 1590_._371_._peg_._1433 or 1590_._371_._peg_._3411

56. Thiamine transporter
   H+ [extracellular] + Thiamin [extracellular] ⇌ H+ [cytosol] + Thiamin [cytosol]
   Genes: 1590_._371_._peg_._16 or 1590_._371_._peg_._1813

57. L-lactate reversible transport via proton symport
   H+ [extracellular] + L-Lactate [extracellular] ⇌ H+ [cytosol] + L-Lactate [cytosol]
   Genes: 1590_._371_._peg_._2368

58. L-lysine reversible transport via proton symport
   L-Lysine [extracellular] + H+ [extracellular] ⇌ L-Lysine [cytosol] + H+ [cytosol]
   Genes: 1590_._371_._peg_._1359

59. Glycine betaine transport via ABC system, EC 3.A.1.12.-
   H2O [cytosol] + ATP [cytosol] + BET [extracellular] → ADP [cytosol] + Phosphate [cytosol] + H+ [cytosol] + BET [cytosol]
   Genes: ((1590_._371_._peg_._1078 or 1590_._371_._peg_._3060) and (1590_._371_._peg_._1079 or 1590_._371_._peg_._3061) and (1590_._371_._peg_._1079 or 1590_._371_._peg_._3062)) or (1590_._371_._peg_._1078 or 1590_._371_._peg_._3060)

60. Gly-Try ABC transporters, EC 3.A.1.5.-
   H2O [cytosol] + ATP [cytosol] + Gly-Tyr [extracellular] → ADP [cytosol] + Phosphate [cytosol] + H+ [cytosol] + Gly-Tyr [cytosol]
   Genes: 1590_._371_._peg_._1521 or 1590_._371_._peg_._1519 or 1590_._371_._peg_._1520 or (1590_._371_._peg_._1066 or 1590_._371_._peg_._1517 or 1590_._371_._peg_._3220 or 1590_._371_._peg_._3221 or 1590_._371_._peg_._3381 or 1590_._371_._peg_._3441 or 1590_._371_._peg_._93)

61. ATP phosphohydrolase (ferric-ion-transporting), EC 3.6.3.30, 7.2.2.e
   H2O [cytosol] + ATP [cytosol] + fe3 [extracellular] → ADP [cytosol] + Phosphate [cytosol] + H+ [cytosol] + fe3 [cytosol]

62. Proton sodium antiport
   H+ [cytosol] + Na+ [extracellular] ⇌ H+ [extracellular] + Na+ [cytosol]
   Genes: (1590_._371_._peg_._1234 or 1590_._371_._peg_._1979 or 1590_._371_._peg_._362) or (1590_._371_._peg_._122 or 1590_._371_._peg_._200 or 1590_._371_._peg_._2243 or 1590_._371_._peg_._591) or (1590_._371_._peg_._122 or 1590_._371_._peg_._200 or 1590_._371_._peg_._2243 or 1590_._371_._peg_._591)

63. manganese transport in via proton symport, EC 2.A.55.-.-
   Mn2+ [extracellular] + H+ [extracellular] → Mn2+ [cytosol] + H+ [cytosol]
   Genes: 1590_._371_._peg_._1208 or 1590_._371_._peg_._2855 or 1590_._371_._peg_._2957 or 1590_._371_._peg_._3131

64. cobalt transport in/out via permease (no H+)
   Co2+ [cytosol] ⇌ Co2+ [extracellular]
   Genes: 1590_._371_._peg_._2065

65. arsenobetaine transport in via ABC system
   H2O [cytosol] + ATP [cytosol] + ARSENOBETAINE [extracellular] → ADP [cytosol] + Phosphate [cytosol] + H+ [cytosol] + ARSENOBETAINE [cytosol]
   Genes: (1590_._371_._peg_._1078 or 1590_._371_._peg_._3060) and (1590_._371_._peg_._1079 or 1590_._371_._peg_._3061) and (1590_._371_._peg_._1079 or 1590_._371_._peg_._3062)

66. L-methionine S-oxide transport via ABC system
   H2O [cytosol] + ATP [cytosol] + L-Methionine S-oxide [extracellular] → ADP [cytosol] + Phosphate [cytosol] + H+ [cytosol] + L-Methionine S-oxide [cytosol]
   Genes: (1590_._371_._peg_._1103 or 1590_._371_._peg_._2434 or 1590_._371_._peg_._748) and (1590_._371_._peg_._1105 or 1590_._371_._peg_._2433 or 1590_._371_._peg_._749)

67. Transport of a-ketoglutarate, extracellular, EC 2.A.1.6.-
   2-Oxoglutarate [extracellular] + H+ [extracellular] ⇌ 2-Oxoglutarate [cytosol] + H+ [cytosol]
   Genes: 1590_._371_._peg_._1433 or 1590_._371_._peg_._3411

68. Mercury (Hg+2) ABC transporter
   H2O [cytosol] + ATP [cytosol] + Hg2+ [cytosol] → ADP [cytosol] + Phosphate [cytosol] + H+ [cytosol] + Hg2+ [extracellular]
   Genes: 1590_._371_._peg_._1155 or 1590_._371_._peg_._1445 or 1590_._371_._peg_._1821 or 1590_._371_._peg_._2144

69. oligopeptide-transporting ATPase, EC 3.6.3.23, 3.A.1.5.-
   H2O [cytosol] + ATP [cytosol] + Ala-Leu [extracellular] → ADP [cytosol] + Phosphate [cytosol] + H+ [cytosol] + Ala-Leu [cytosol]
   Genes: 1590_._371_._peg_._1521 or 1590_._371_._peg_._1519 or 1590_._371_._peg_._1520 or (1590_._371_._peg_._1066 or 1590_._371_._peg_._1517 or 1590_._371_._peg_._3220 or 1590_._371_._peg_._3221 or 1590_._371_._peg_._3381 or 1590_._371_._peg_._3441 or 1590_._371_._peg_._93)

70. oligopeptide-transporting ATPase, EC 3.6.3.23
   H2O [cytosol] + ATP [cytosol] + gly-asp-L [extracellular] → ADP [cytosol] + Phosphate [cytosol] + H+ [cytosol] + gly-asp-L [cytosol]
   Genes: 1590_._371_._peg_._1521 or 1590_._371_._peg_._1519 or 1590_._371_._peg_._1520 or (1590_._371_._peg_._1066 or 1590_._371_._peg_._1517 or 1590_._371_._peg_._3220 or 1590_._371_._peg_._3221 or 1590_._371_._peg_._3381 or 1590_._371_._peg_._3441 or 1590_._371_._peg_._93)

71. Citrate transport via succinate antiport
   Succinate [cytosol] + Citrate [extracellular] ⇌ Succinate [extracellular] + Citrate [cytosol]
   Genes: 1590_._371_._peg_._1422

72. cytochrome oxidase bd (menaquinol-8: 2 protons)
   0.5 O2 [cytosol] + 2 H+ [cytosol] + Menaquinol 8 [cytosol] → H2O [cytosol] + 2 H+ [extracellular] + Menaquinone 8 [cytosol]
   Genes: 1590_._371_._peg_._1914 or 1590_._371_._peg_._1913

73. monosaccharide-transporting ATPase, EC 3.6.3.17
   H2O [cytosol] + ATP [cytosol] + D-Ribose [extracellular] → ADP [cytosol] + Phosphate [cytosol] + H+ [cytosol] + D-Ribose [cytosol]
   Genes: 1590_._371_._peg_._1043

74. Hypoxanthine ion-coupled transport
   H+ [extracellular] + HYXN [extracellular] ⇌ H+ [cytosol] + HYXN [cytosol]
   Genes: 1590_._371_._peg_._153 or 1590_._371_._peg_._3354

75. Crotono-betaine ABC transport
   H2O [cytosol] + ATP [cytosol] + crotonobetaine [extracellular] → ADP [cytosol] + Phosphate [cytosol] + H+ [cytosol] + crotonobetaine [cytosol]
   Genes: (1590_._371_._peg_._1078 or 1590_._371_._peg_._3060) and (1590_._371_._peg_._1079 or 1590_._371_._peg_._3061) and (1590_._371_._peg_._1079 or 1590_._371_._peg_._3062)

76. Dipeptide transport via ABC system (gly-pro-L), EC 3.A.1.5.-
   H2O [cytosol] + ATP [cytosol] + gly-pro-L [extracellular] → ADP [cytosol] + Phosphate [cytosol] + H+ [cytosol] + gly-pro-L [cytosol]
   Genes: 1590_._371_._peg_._1521 or 1590_._371_._peg_._1519 or 1590_._371_._peg_._1520 or (1590_._371_._peg_._1066 or 1590_._371_._peg_._1517 or 1590_._371_._peg_._3220 or 1590_._371_._peg_._3221 or 1590_._371_._peg_._3381 or 1590_._371_._peg_._3441 or 1590_._371_._peg_._93)

77. Gly-Leu ABC transporters, EC 3.A.1.5.-
   H2O [cytosol] + ATP [cytosol] + Gly-Leu [extracellular] → ADP [cytosol] + Phosphate [cytosol] + H+ [cytosol] + Gly-Leu [cytosol]
   Genes: 1590_._371_._peg_._1521 or 1590_._371_._peg_._1519 or 1590_._371_._peg_._1520 or (1590_._371_._peg_._1066 or 1590_._371_._peg_._1517 or 1590_._371_._peg_._3220 or 1590_._371_._peg_._3221 or 1590_._371_._peg_._3381 or 1590_._371_._peg_._3441 or 1590_._371_._peg_._93)

78. Biotin ABC transporter
   H2O [cytosol] + ATP [cytosol] + BIOT [extracellular] → ADP [cytosol] + Phosphate [cytosol] + H+ [cytosol] + BIOT [cytosol]
   Genes: 1590_._371_._peg_._1109 or 1590_._371_._peg_._3065

79. ABC-type manganese permease complex, EC 3.6.3.35, 3.A.1.15.-, 7.2.2.c
   H2O [cytosol] + ATP [cytosol] + Mn2+ [extracellular] → ADP [cytosol] + Phosphate [cytosol] + Mn2+ [cytosol] + H+ [cytosol]
   Genes: 1590_._371_._peg_._1428 and 1590_._371_._peg_._1429 and 1590_._371_._peg_._1430

80. O2 transport via diffusion
   O2 [extracellular] ⇌ O2 [cytosol]

81. Dipeptide transport via ABC system (gly-glu)
   H2O [cytosol] + ATP [cytosol] + gly-glu-L [extracellular] → ADP [cytosol] + Phosphate [cytosol] + H+ [cytosol] + gly-glu-L [cytosol]
   Genes: 1590_._371_._peg_._1521 or 1590_._371_._peg_._1519 or 1590_._371_._peg_._1520 or (1590_._371_._peg_._1066 or 1590_._371_._peg_._1517 or 1590_._371_._peg_._3220 or 1590_._371_._peg_._3221 or 1590_._371_._peg_._3381 or 1590_._371_._peg_._3441 or 1590_._371_._peg_._93)

82. oligopeptide-transporting ATPase, EC 3.6.3.23, 3.A.1.5.-
   H2O [cytosol] + ATP [cytosol] + Ala-Gln [extracellular] → ADP [cytosol] + Phosphate [cytosol] + H+ [cytosol] + Ala-Gln [cytosol]
   Genes: 1590_._371_._peg_._1521 or 1590_._371_._peg_._1519 or 1590_._371_._peg_._1520 or (1590_._371_._peg_._1066 or 1590_._371_._peg_._1517 or 1590_._371_._peg_._3220 or 1590_._371_._peg_._3221 or 1590_._371_._peg_._3381 or 1590_._371_._peg_._3441 or 1590_._371_._peg_._93)

83. Uracil permease, EC 2.A.40.-.-
   H+ [extracellular] + Uracil [extracellular] ⇌ H+ [cytosol] + Uracil [cytosol]
   Genes: (1590_._371_._peg_._16 or 1590_._371_._peg_._1813) or 1590_._371_._peg_._731

84. ATP phosphohydrolase (polar-amino-acid-importing), EC 3.6.3.21, 7.4.2.1
   H2O [cytosol] + ATP [cytosol] + L-Glutamine [extracellular] → ADP [cytosol] + Phosphate [cytosol] + L-Glutamine [cytosol] + H+ [cytosol]
   Genes: 1590_._371_._peg_._178

85. Dipeptide transport via ABC system (met-ala), EC 3.A.1.5.-
   H2O [cytosol] + ATP [cytosol] + met-L-ala-L [extracellular] → ADP [cytosol] + Phosphate [cytosol] + H+ [cytosol] + met-L-ala-L [cytosol]
   Genes: 1590_._371_._peg_._1521 or 1590_._371_._peg_._1519 or 1590_._371_._peg_._1520 or (1590_._371_._peg_._1066 or 1590_._371_._peg_._1517 or 1590_._371_._peg_._3220 or 1590_._371_._peg_._3221 or 1590_._371_._peg_._3381 or 1590_._371_._peg_._3441 or 1590_._371_._peg_._93)

86. Dipeptide transport via ABC system (gly-asn), EC 3.A.1.5.-
   H2O [cytosol] + ATP [cytosol] + gly-asn-L [extracellular] → ADP [cytosol] + Phosphate [cytosol] + H+ [cytosol] + gly-asn-L [cytosol]
   Genes: 1590_._371_._peg_._1521 or 1590_._371_._peg_._1519 or 1590_._371_._peg_._1520 or (1590_._371_._peg_._1066 or 1590_._371_._peg_._1517 or 1590_._371_._peg_._3220 or 1590_._371_._peg_._3221 or 1590_._371_._peg_._3381 or 1590_._371_._peg_._3441 or 1590_._371_._peg_._93)

87. Potassium uptake, EC 1.A.1.-.-
   K+ [extracellular] ⇌ K+ [cytosol]
   Genes: 1590_._371_._peg_._2726

88. oligopeptide-transporting ATPase, EC 3.6.3.23, 3.A.1.5.-
   H2O [cytosol] + ATP [cytosol] + Ala-His [extracellular] → ADP [cytosol] + Phosphate [cytosol] + H+ [cytosol] + Ala-His [cytosol]
   Genes: 1590_._371_._peg_._1521 or 1590_._371_._peg_._1519 or 1590_._371_._peg_._1520 or (1590_._371_._peg_._1066 or 1590_._371_._peg_._1517 or 1590_._371_._peg_._3220 or 1590_._371_._peg_._3221 or 1590_._371_._peg_._3381 or 1590_._371_._peg_._3441 or 1590_._371_._peg_._93)

89. thiamine transport via ABC system, EC 7.6.2.p
   H2O [cytosol] + ATP [cytosol] + Thiamin [extracellular] → ADP [cytosol] + Phosphate [cytosol] + H+ [cytosol] + Thiamin [cytosol]
   Genes: 1590_._371_._peg_._3237 and 1590_._371_._peg_._3238

90. CO2 transporter via diffusion
   CO2 [extracellular] ⇌ CO2 [cytosol]

91. spermidine transport via ABC system, EC 3.6.3.31
   H2O [cytosol] + ATP [cytosol] + Spermidine [extracellular] → ADP [cytosol] + Phosphate [cytosol] + H+ [cytosol] + Spermidine [cytosol]

92. calcium transport in/out via proton antiporter, EC 2.A.19.-.-
   Ca2+ [extracellular] + H+ [cytosol] → Ca2+ [cytosol] + H+ [extracellular]

93. folate transport via proton simport
   H+ [extracellular] + Folate [extracellular] → H+ [cytosol] + Folate [cytosol]

94. nonpolar-amino-acid-transporting ATPase, EC 3.6.3.22
   H2O [cytosol] + ATP [cytosol] + L-Isoleucine [extracellular] → ADP [cytosol] + Phosphate [cytosol] + H+ [cytosol] + L-Isoleucine [cytosol]

95. NADH dehydrogenase (demethylmenaquinone-8 & 2.8 protons), EC 1.6.5.3
   NAD [cytosol] + 2.8 H+ [extracellular] + 2-Demethylmenaquinol 8 [cytosol] → NADH [cytosol] + 3.8 H+ [cytosol] + 2-Demethylmenaquinone 8 [cytosol]

96. chlorideion transport out via diffusion
   Cl- [extracellular] → Cl- [cytosol]

97. NMN permease
   Nicotinamide ribonucleotide [extracellular] → Nicotinamide ribonucleotide [cytosol]

98. ATP-dependent permease AUS1
   Lanosterol [extracellular] → Lanosterol [cytosol]

99. nonpolar-amino-acid-transporting ATPase, EC 3.6.3.22
   H2O [cytosol] + ATP [cytosol] + L-Valine [extracellular] → ADP [cytosol] + Phosphate [cytosol] + H+ [cytosol] + L-Valine [cytosol]

100. Menaquinone transport
   Menaquinone 7 [extracellular] → Menaquinone 7 [cytosol]

101. Pantothenate sodium symporter
   PAN [extracellular] + Na+ [extracellular] → PAN [cytosol] + Na+ [cytosol]

102. Octadecanoate transport via proton symport
   H+ [extracellular] + ocdca [extracellular] → H+ [cytosol] + ocdca [cytosol]

103. sulfate transport in via proton symport, EC 2.A.53.-.-
   Sulfate [extracellular] + H+ [extracellular] → Sulfate [cytosol] + H+ [cytosol]

104. Heme transport via ABC system
   H2O [cytosol] + ATP [cytosol] + Heme [extracellular] → ADP [cytosol] + Phosphate [cytosol] + Heme [cytosol] + H+ [cytosol]

105. Copper transport via ABC system
   H2O [cytosol] + ATP [cytosol] + Cu2+ [extracellular] → ADP [cytosol] + Phosphate [cytosol] + Cu2+ [cytosol] + H+ [cytosol]
   Genes: 1590_._371_._peg_._1155 or 1590_._371_._peg_._1445 or 1590_._371_._peg_._1821 or 1590_._371_._peg_._2144

106. Copper-transporting ATPase, EC 3.6.3.-, 3.6.3.4, 3.A.3.-.-
   H2O [cytosol] + ATP [cytosol] + Cu2+ [cytosol] → ADP [cytosol] + Phosphate [cytosol] + Cu2+ [extracellular] + H+ [cytosol]
   Genes: 1590_._371_._peg_._1155 or 1590_._371_._peg_._1445 or 1590_._371_._peg_._1821 or 1590_._371_._peg_._2144

107. Mg2+-importing ATPase, EC 3.6.3.2, 7.2.2.m
   H2O [cytosol] + ATP [cytosol] + Mg [extracellular] → ADP [cytosol] + Phosphate [cytosol] + H+ [cytosol] + Mg [cytosol]

108. magnesium transport in/out via permease (no H+), EC 1.A.35.-.-
   Mg [cytosol] ⇌ Mg [extracellular]
   Genes: 1590_._371_._peg_._2065

Genes: 1590_._371_._peg_._1914, 1590_._371_._peg_._1103, 1590_._371_._peg_._2434, 1590_._371_._peg_._748, 1590_._371_._peg_._1105, 1590_._371_._peg_._2433, 1590_._371_._peg_._749, 1590_._371_._peg_._1155, 1590_._371_._peg_._1445, 1590_._371_._peg_._1821, 1590_._371_._peg_._2144, 1590_._371_._peg_._1841, 1590_._371_._peg_._2371, 1590_._371_._peg_._2745, 1590_._371_._peg_._1521, 1590_._371_._peg_._1519, 1590_._371_._peg_._1520, 1590_._371_._peg_._1066, 1590_._371_._peg_._1517, 1590_._371_._peg_._3220, 1590_._371_._peg_._3221, 1590_._371_._peg_._3381, 1590_._371_._peg_._3441, 1590_._371_._peg_._93, 1590_._371_._peg_._1599, 1590_._371_._peg_._1612, 1590_._371_._peg_._184, 1590_._371_._peg_._3032, 1590_._371_._peg_._451, 1590_._371_._peg_._1527, 1590_._371_._peg_._1608, 1590_._371_._peg_._514, 1590_._371_._peg_._2980, 1590_._371_._peg_._2979, 1590_._371_._peg_._1227, 1590_._371_._peg_._1572, 1590_._371_._peg_._3250, 1590_._371_._peg_._3252, 1590_._371_._peg_._1506, 1590_._371_._peg_._1094, 1590_._371_._peg_._2661, 1590_._371_._peg_._43, 1590_._371_._peg_._53, 1590_._371_._peg_._56, 1590_._371_._peg_._57, 1590_._371_._peg_._54, 1590_._371_._peg_._55, 1590_._371_._peg_._1913, 1590_._371_._peg_._2561, 1590_._371_._peg_._306, 1590_._371_._peg_._2137, 1590_._371_._peg_._3209, 1590_._371_._peg_._1581, 1590_._371_._peg_._1582, 1590_._371_._peg_._288, 1590_._371_._peg_._1114, 1590_._371_._peg_._1958, 1590_._371_._peg_._2188, 1590_._371_._peg_._2875, 1590_._371_._peg_._649, 1590_._371_._peg_._1078, 1590_._371_._peg_._3060, 1590_._371_._peg_._1079, 1590_._371_._peg_._3061, 1590_._371_._peg_._3062, 1590_._371_._peg_._3356, 1590_._371_._peg_._16, 1590_._371_._peg_._1813, 1590_._371_._peg_._2307, 1590_._371_._peg_._1037, 1590_._371_._peg_._1039, 1590_._371_._peg_._1433, 1590_._371_._peg_._3411, 1590_._371_._peg_._929, 1590_._371_._peg_._925, 1590_._371_._peg_._926, 1590_._371_._peg_._931, 1590_._371_._peg_._930, 1590_._371_._peg_._2368, 1590_._371_._peg_._1359, 1590_._371_._peg_._1234, 1590_._371_._peg_._1979, 1590_._371_._peg_._362, 1590_._371_._peg_._122, 1590_._371_._peg_._200, 1590_._371_._peg_._2243, 1590_._371_._peg_._591, 1590_._371_._peg_._1208, 1590_._371_._peg_._2855, 1590_._371_._peg_._2957, 1590_._371_._peg_._3131, 1590_._371_._peg_._2065, 1590_._371_._peg_._1422, 1590_._371_._peg_._1214, 1590_._371_._peg_._1215, 1590_._371_._peg_._2119, 1590_._371_._peg_._1043, 1590_._371_._peg_._153, 1590_._371_._peg_._3354, 1590_._371_._peg_._1109, 1590_._371_._peg_._3065, 1590_._371_._peg_._1428, 1590_._371_._peg_._1429, 1590_._371_._peg_._1430, 1590_._371_._peg_._731, 1590_._371_._peg_._178, 1590_._371_._peg_._2726, 1590_._371_._peg_._3237, 1590_._371_._peg_._3238, 1590_._371_._peg_._1198, 1590_._371_._peg_._1617, 1590_._371_._peg_._1724, 1590_._371_._peg_._1861, 1590_._371_._peg_._3033, 1590_._371_._peg_._3117, 1590_._371_._peg_._329, 1590_._371_._peg_._332, 1590_._371_._peg_._1860, 1590_._371_._peg_._3031, 1590_._371_._peg_._3294, 1590_._371_._peg_._3118, 1590_._371_._peg_._3293

Subsystem: Transport